Path2Models BMID000000142127: Purine metabolism
Organism: Tetrapisispora blattae (strain ATCC 34711 / CBS 6284 / DSM 70876 / NBRC 10599 / NRRL Y-10934 / UCD 77-7)
61 reactions and 80 genes.
The model assigns no subsystems; reactions are grouped by the KEGG pathway of their KEGG reaction, so a group may be only a fragment of its pathway. Arrows are two-way because the pipeline did not curate directions.

1. ATP:pyruvate 2-O-phosphotransferase (MNXR4545_i), EC 2.7.1.40
   pyruvate + ATP <=> H(+) + ADP + phosphoenolpyruvate  (intracellular)
   Genes: TBLA0A04510 [TBLA_0A04510] or YNK1 [TBLA_0A00840]

2. GTP:pyruvate 2-O-phosphotransferase (MNXR59149_i), EC 2.7.1.40
   H(+) + pyruvate + GTP <=> H(+) + GDP(2-) + phosphoenolpyruvate  (intracellular)
   Genes: TBLA0A04510 [TBLA_0A04510] or YNK1 [TBLA_0A00840]

3. 2'-Deoxyguanosine 5'-diphosphate:oxidized-thioredoxin 2'-oxidoreductase (MNXR55888_i), EC 1.17.4.1
   thioredoxin + GDP(2-) <=> thioredoxin disulfide + H2O + dGDP  (intracellular)
   Genes: TBLA0C04740 [TBLA_0C04740] or TBLA0C05960 [TBLA_0C05960] or TBLA0H02160 [TBLA_0H02160] or TBLA0J01350 [TBLA_0J01350]

4. ATP:dGMP phosphotransferase (MNXR55214_i), EC 2.7.4.12, 2.7.4.8
   dGDP + ADP <=> ATP + dGMP(2-)  (intracellular)
   Genes: GUK1 [TBLA_0E02900]

5. ATP:dGDP phosphotransferase (MNXR55762_i), EC 2.7.4.6
   H(+) + ATP + dGDP <=> dGTP(3-) + ADP  (intracellular)
   Genes: YNK1 [TBLA_0A00840] or TBLA0A04510 [TBLA_0A04510]

6. Deoxyguanosine 5'-triphosphate:DNA deoxynucleotidyltransferase (DNA-directed) (MNXR14583_i), EC 2.7.7.7
   diphosphate(3-) + DNA <=> dGTP(3-) + DNA  (intracellular)
   Genes: PRI1 [TBLA_0A00900] or POL2 [TBLA_0A05580] or POL1 [TBLA_0B01370] or POL12 [TBLA_0B02640] or POL3 [TBLA_0B07320] or POL32 [TBLA_0C01680] or DPB2 [TBLA_0E00800] or POL31 [TBLA_0H02190] or PRI2 [TBLA_0H02640] or REV3 [TBLA_0D01350] or MIP1 [TBLA_0E02450]

7. dGTP:pyruvate 2-O-phosphotransferase (MNXR59293_i), EC 2.7.1.40
   pyruvate + dGTP(3-) <=> H(+) + dGDP + phosphoenolpyruvate  (intracellular)
   Genes: TBLA0A04510 [TBLA_0A04510] or YNK1 [TBLA_0A00840]

8. dATP:pyruvate 2-O-phosphotransferase (MNXR59224_i), EC 2.7.1.40
   pyruvate + dATP <=> H(+) + dADP + phosphoenolpyruvate  (intracellular)
   Genes: TBLA0A04510 [TBLA_0A04510] or YNK1 [TBLA_0A00840]

9. ATP:dADP phosphotransferase (MNXR55765_i), EC 2.7.4.6
   ATP + dADP <=> dATP + ADP  (intracellular)
   Genes: YNK1 [TBLA_0A00840] or TBLA0A04510 [TBLA_0A04510]

10. Deoxyadenosine 5'-triphosphate:DNA deoxynucleotidyltransferase (DNA-directed) (MNXR14582_i), EC 2.7.7.7
   diphosphate(3-) + DNA <=> dATP + DNA  (intracellular)
   Genes: PRI1 [TBLA_0A00900] or POL2 [TBLA_0A05580] or POL1 [TBLA_0B01370] or POL12 [TBLA_0B02640] or POL3 [TBLA_0B07320] or POL32 [TBLA_0C01680] or DPB2 [TBLA_0E00800] or POL31 [TBLA_0H02190] or PRI2 [TBLA_0H02640] or REV3 [TBLA_0D01350] or MIP1 [TBLA_0E02450]

11. 2'-Deoxyadenosine 5'-diphosphate:oxidized-thioredoxin 2'-oxidoreductase (MNXR55886_i), EC 1.17.4.1
   thioredoxin + ADP <=> thioredoxin disulfide + H2O + dADP  (intracellular)
   Genes: TBLA0C04740 [TBLA_0C04740] or TBLA0C05960 [TBLA_0C05960] or TBLA0H02160 [TBLA_0H02160] or TBLA0J01350 [TBLA_0J01350]

12. ATP:dAMP phosphotransferase (MNXR55198_i), EC 2.7.4.11, 2.7.4.3
   dADP + ADP <=> ATP + dAMP  (intracellular)
   Genes: ADK2 [TBLA_0F03850] or ADK1 [TBLA_0I02630]

13. IMP:L-aspartate ligase (GDP-forming) (MNXR54990_i), EC 6.3.4.4
   H(+) + IMP(2-) + L-aspartate(1-) + GTP <=> 2 H(+) + GDP(2-) + N(6)-(1,2-dicarboxylatoethyl)-AMP(4-) + phosphate  (intracellular)
   Genes: ADE12 [TBLA_0G00240]

14. N6-(1,2-dicarboxyethyl)AMP AMP-lyase (fumarate-forming) (MNXR514_i), EC 4.3.2.2
   AMP + fumarate(2-) <=> N(6)-(1,2-dicarboxylatoethyl)-AMP(4-)  (intracellular)
   Genes: ADE13 [TBLA_0A08320]

15. ATP:GMP phosphotransferase (MNXR55568_i), EC 2.7.4.8
   H(+) + GMP(3-) + ATP <=> GDP(2-) + ADP  (intracellular)
   Genes: GUK1 [TBLA_0E02900]

16. ATP:GDP phosphotransferase (MNXR55757_i), EC 2.7.4.6, 2.7.4.8
   H(+) + GTP + ADP <=> ATP + GDP(2-)  (intracellular)
   Genes: YNK1 [TBLA_0A00840] or TBLA0A04510 [TBLA_0A04510]

17. ATP:D-ribose-5-phosphate diphosphotransferase (MNXR55861_i), EC 2.7.6.1
   H(+) + AMP + 5-phosphoribosyl diphosphate <=> ATP + D-ribose 5-phosphate  (intracellular)
   Genes: TBLA0C02110 [TBLA_0C02110] or PRS2 [TBLA_0D00610] or PRS5 [TBLA_0F00830] or TBLA0I01500 [TBLA_0I01500] or PRS1 [TBLA_0I03110]

18. D-Ribose 1,5-phosphomutase (MNXR55844_i), EC 5.4.2.2, 5.4.2.7
   alpha-D-ribose 1-phosphate(2-) <=> D-ribose 5-phosphate  (intracellular)
   Genes: PRM15 [TBLA_0B03250] or TBLA0B09010 [TBLA_0B09010] or TBLA0I01380 [TBLA_0I01380]

19. ADP-ribose ribophosphohydrolase (MNXR54983_i), EC 3.6.1.-, 3.6.1.13, 3.6.1.21, 3.6.1.53
   H2O + ADP-D-ribose <=> 2 H(+) + AMP + D-ribose 5-phosphate  (intracellular)
   Genes: YSA1 [TBLA_0F01210]

20. 5-phosphoribosylamine:diphosphate phospho-alpha-D-ribosyltransferase (glutamate-amidating) (MNXR55597_i), EC 2.4.2.14
   H2O + L-glutamine zwitterion + 5-phosphoribosyl diphosphate <=> diphosphate(3-) + 5-phosphonato-D-ribosylaminium(1-) + L-glutamate  (intracellular)
   Genes: ADE4 [TBLA_0C06990]

21. Xanthosine-5'-phosphate:L-glutamine amido-ligase (AMP-forming) (MNXR32727_i), EC 6.3.4.1, 6.3.5.2
   H2O + 5'-xanthylate(2-) + ATP + L-glutamine zwitterion <=> 2 H(+) + diphosphate(3-) + GMP(3-) + AMP + L-glutamate  (intracellular)
   Genes: GUA1 [TBLA_0D01100]

22. 5'-Phosphoribosylformylglycinamide:L-glutamine amido-ligase (ADP-forming) (MNXR55855_i), EC 6.3.5.3
   H2O + ATP + L-glutamine zwitterion + N(2)-formyl-N(1)-(5-phospho-D-ribosyl)glycinamide(2-) <=> H(+) + 2-(Formamido)-N1-(5-prime-phosphoribosyl)acetamidine + ADP + L-glutamate + phosphate  (intracellular)
   Genes: ADE6 [TBLA_0A08250]

23. 2-(Formamido)-N1-(5-phosphoribosyl)acetamidine cyclo-ligase (ADP-forming) (MNXR55853_i), EC 6.3.3.1
   H(+) + ATP + 2-(Formamido)-N1-(5-prime-phosphoribosyl)acetamidine <=> H(+) + 5-amino-1-(5-phosphonato-D-ribosyl)imidazol-3-ium + ADP + phosphate  (intracellular)
   Genes: ADE57 [TBLA_0E00270]

24. 1-(5-phospho-D-ribosyl)-5-amino-4-imidazolecarboxylate carboxy-lyase (MNXR592_i), EC 4.1.1.21
   2 H(+) + 5-amino-1-(5-phosphonato-D-ribosyl)imidazole-4-carboxylate <=> CO(2) + 5-amino-1-(5-phosphonato-D-ribosyl)imidazol-3-ium  (intracellular)
   Genes: ADE2 [TBLA_0A02680]

25. Xanthosine-5'-phosphate:ammonia ligase (AMP-forming) (MNXR2788_i), EC 6.3.4.1, 6.3.5.2
   2 H(+) + diphosphate(3-) + GMP(3-) + AMP <=> NH4(+) + 5'-xanthylate(2-) + ATP  (intracellular)
   Genes: GUA1 [TBLA_0D01100]

26. AMP aminohydrolase (MNXR714_i), EC 3.5.4.17, 3.5.4.6
   H(+) + AMP + H2O <=> IMP(2-) + NH4(+)  (intracellular)
   Genes: TBLA0C01920 [TBLA_0C01920] or TBLA0E02840 [TBLA_0E02840]

27. IMP:NAD+ oxidoreductase (MNXR3100_i), EC 1.1.1.205
   H(+) + NADH(2-) + 5'-xanthylate(2-) <=> IMP(2-) + H2O + NAD(+)  (intracellular)
   Genes: IMD3 [TBLA_0E04590]

28. IMP 1,2-hydrolase (decyclizing) (MNXR3099_i), EC 2.1.2.3, 3.5.4.10
   IMP(2-) + H2O <=> 5-formamido-1-(5-phospho-D-ribosyl)imidazole-4-carboxamide(2-)  (intracellular)
   Genes: TBLA0B09310 [TBLA_0B09310]

29. 10-Formyltetrahydrofolate:5'-phosphoribosyl-5-amino-4-imidazolecarboxamide formyltransferase (MNXR588_i), EC 2.1.2.3
   10-formyltetrahydrofolate(2-) + 5-amino-1-(5-phospho-D-ribosyl)imidazole-4-carboxamide(2-) <=> 5-formamido-1-(5-phospho-D-ribosyl)imidazole-4-carboxamide(2-) + (6S)-5,6,7,8-tetrahydrofolate  (intracellular)
   Genes: TBLA0B09310 [TBLA_0B09310] or ADE3 [TBLA_0B07610] or ADE8 [TBLA_0D01740] or MIS1 [TBLA_0I02160]

30. 5-formaminoimidazole-4-carboxamide-1-beta-D-ribofuranosyl 5'-monophosphate synthetase (MNXR589_i), EC 6.3.4.-
   ATP + 5-amino-1-(5-phospho-D-ribosyl)imidazole-4-carboxamide(2-) + formate <=> 5-formamido-1-(5-phospho-D-ribosyl)imidazole-4-carboxamide(2-) + ADP + phosphate  (intracellular)
   Genes: TBLA0B09310 [TBLA_0B09310]

31. 10-Formyltetrahydrofolate:5'-phosphoribosylglycinamide formyltransferase (MNXR2551_i), EC 2.1.2.2
   H(+) + N(2)-formyl-N(1)-(5-phospho-D-ribosyl)glycinamide(2-) + (6S)-5,6,7,8-tetrahydrofolate <=> 10-formyltetrahydrofolate(2-) + N(1)-(5-phospho-D-ribosyl)glycinamide(1-)  (intracellular)
   Genes: ADE8 [TBLA_0D01740] or ADE3 [TBLA_0B07610] or TBLA0B09310 [TBLA_0B09310] or MIS1 [TBLA_0I02160]

32. 5-Phospho-D-ribosylamine:glycine ligase (ADP-forming) (MNXR4421_i), EC 6.3.4.13
   H(+) + N(1)-(5-phospho-D-ribosyl)glycinamide(1-) + ADP + phosphate <=> glycine + ATP + 5-phosphonato-D-ribosylaminium(1-)  (intracellular)
   Genes: ADE57 [TBLA_0E00270]

33. Deoxyadenosine aminohydrolase (MNXR1403_i), EC 3.5.4.17, 3.5.4.4
   H(+) + H2O + 2'-deoxyadenosine <=> NH4(+) + 2'-deoxyinosine  (intracellular)
   Genes: AAH1 [TBLA_0D00240]

34. Deoxyinosine:orthophosphate ribosyltransferase (MNXR4527_i), EC 2.4.2.1, 2.4.2.4
   hypoxanthine + 2-deoxy-alpha-D-ribose 1-phosphate(2-) <=> phosphate + 2'-deoxyinosine  (intracellular)
   Genes: PNP1 [TBLA_0F02380]

35. Adenosine aminohydrolase (MNXR466_i), EC 3.5.4.4
   H(+) + H2O + adenosine <=> NH4(+) + inosine  (intracellular)
   Genes: AAH1 [TBLA_0D00240]

36. inosine:phosphate alpha-D-ribosyltransferase (MNXR4526_i), EC 2.4.2.1, 2.4.2.15, 2.4.2.44
   hypoxanthine + alpha-D-ribose 1-phosphate(2-) <=> inosine + phosphate  (intracellular)
   Genes: PNP1 [TBLA_0F02380]

37. GMP:diphosphate 5-phospho-alpha-D-ribosyltransferase (MNXR55611_i), EC 2.4.2.22, 2.4.2.7, 2.4.2.8
   guanine + 5-phosphoribosyl diphosphate <=> diphosphate(3-) + GMP(3-)  (intracellular)
   Genes: APT2 [TBLA_0E03020]

38. ATP:polynucleotide adenylyltransferase (MNXR59150_i), EC 2.7.7.19, 2.7.7.48, 2.7.7.6
   ATP + A 3'-phosphopolynucleotide <=> diphosphate(3-) + A 3'-phosphopolynucleotide  (intracellular)
   Genes: RPB2 [TBLA_0A02460] or RPO31 [TBLA_0A03720] or RPA49 [TBLA_0A05730] or RPC10 [TBLA_0B00880] or RPC19 [TBLA_0B01290] or RPB10 [TBLA_0B04110] or RET1 [TBLA_0B04150] or RPO26 [TBLA_0B04970] or RPC82 [TBLA_0B05000] or RPB9 [TBLA_0B05290] or RPB4 [TBLA_0B06500] or RPC34 [TBLA_0C01070] or RPC25 [TBLA_0C03050] or RPC31 [TBLA_0D00310] or RPB7 [TBLA_0D01800] or RPA12 [TBLA_0D03700] or RPC37 [TBLA_0D05480] or RPA190 [TBLA_0E01930] or RPB11 [TBLA_0E03150] or RPA135 [TBLA_0E03910] or RPB5 [TBLA_0F01160] or RPC40 [TBLA_0F01700] or RPO21 [TBLA_0F02170] or RPC11 [TBLA_0I01990] or RPB8 [TBLA_0J00350] or RPB3 [TBLA_0J01520]

39. GTP:RNA guanylyltransferase (DNA-directed) (MNXR59156_i), EC 2.7.7.48, 2.7.7.6
   A 3'-phosphopolynucleotide + GTP <=> diphosphate(3-) + A 3'-phosphopolynucleotide  (intracellular)
   Genes: RPB2 [TBLA_0A02460] or RPO31 [TBLA_0A03720] or RPA49 [TBLA_0A05730] or RPC10 [TBLA_0B00880] or RPC19 [TBLA_0B01290] or RPB10 [TBLA_0B04110] or RET1 [TBLA_0B04150] or RPO26 [TBLA_0B04970] or RPC82 [TBLA_0B05000] or RPB9 [TBLA_0B05290] or RPB4 [TBLA_0B06500] or RPC34 [TBLA_0C01070] or RPC25 [TBLA_0C03050] or RPC31 [TBLA_0D00310] or RPB7 [TBLA_0D01800] or RPA12 [TBLA_0D03700] or RPC37 [TBLA_0D05480] or RPA190 [TBLA_0E01930] or RPB11 [TBLA_0E03150] or RPA135 [TBLA_0E03910] or RPB5 [TBLA_0F01160] or RPC40 [TBLA_0F01700] or RPO21 [TBLA_0F02170] or RPC11 [TBLA_0I01990] or RPB8 [TBLA_0J00350] or RPB3 [TBLA_0J01520]

40. AMP:diphosphate phospho-D-ribosyltransferase (MNXR54984_i), EC 2.4.2.7, 2.4.2.8
   adenine + 5-phosphoribosyl diphosphate <=> diphosphate(3-) + AMP  (intracellular)
   Genes: APT2 [TBLA_0E03020]

41. ATP:sulfate adenylyltransferase (MNXR4764_i), EC 2.7.7.4
   H(+) + ATP + sulfate <=> diphosphate(3-) + adenosine 5'-phosphosulfate  (intracellular)
   Genes: MET3 [TBLA_0B07720]

42. APS:ATP adenylyltransferase (MNXR14853_i), EC 2.7.7.53
   P(1),P(4)-bis(5'-adenosyl) tetraphosphate(4-) + sulfate <=> adenosine 5'-phosphosulfate + ATP  (intracellular)
   Genes: APA1 [TBLA_0A05020]

43. ATP:adenylylsulfate 3'-phosphotransferase (MNXR513_i), EC 2.7.1.25
   H(+) + 3'-phosphoadenosine-5'-phosphosulfate + ADP <=> adenosine 5'-phosphosulfate + ATP  (intracellular)
   Genes: MET14 [TBLA_0B05430] or MET22 [TBLA_0G03110]

44. 1-(5'-Phosphoribosyl)-5-amino-4-imidazolecarboxamide:pyrophosphate phosphoribosyltransferase (MNXR54985_i), EC 2.4.2.7
   5-phosphoribosyl diphosphate + 5-amino-4-imidazolecarboxyamide <=> diphosphate(3-) + 5-amino-1-(5-phospho-D-ribosyl)imidazole-4-carboxamide(2-)  (intracellular)
   Genes: APT2 [TBLA_0E03020]

45. 1-(5'-Phosphoribosyl)-5-amino-4-(N-succinocarboxamide)-imidazole AMP-lyase (MNXR515_i), EC 4.3.2.2
   (2S)-2-[5-amino-1-(5-O-phosphonato-beta-D-ribosyl)imidazole-4-carboxamido]succinate <=> 5-amino-1-(5-phospho-D-ribosyl)imidazole-4-carboxamide(2-) + fumarate(2-)  (intracellular)
   Genes: ADE13 [TBLA_0A08320]

46. 1-(5-Phosphoribosyl)-5-amino-4-carboxyimidazole:L-aspartate ligase (ADP-forming) (MNXR4425_i), EC 6.3.2.6
   H(+) + (2S)-2-[5-amino-1-(5-O-phosphonato-beta-D-ribosyl)imidazole-4-carboxamido]succinate + ADP + phosphate <=> ATP + L-aspartate(1-) + 5-amino-1-(5-phosphonato-D-ribosyl)imidazole-4-carboxylate  (intracellular)
   Genes: ADE1 [TBLA_0G00810]

47. ATP:ADP phosphatransferase (MNXR883_i), EC 2.4.2.12, 2.7.4.6, 3.6.4.10
   ATP + ADP <=> ATP + ADP  (intracellular)
   Genes: YNK1 [TBLA_0A00840] or TBLA0A04510 [TBLA_0A04510]

48. ATP:AMP phosphotransferase (MNXR479_i), EC 2.7.4.3
   AMP + ATP <=> 2 ADP  (intracellular)
   Genes: ADK2 [TBLA_0F03850] or ADK1 [TBLA_0I02630]

49. ATP:adenosine 5'-phosphotransferase (MNXR486_i), EC 2.7.1.20, 2.7.1.74
   H(+) + AMP + ADP <=> adenosine + ATP  (intracellular)
   Genes: ADO1 [TBLA_0J00320]

50. Adenosine:phosphate alpha-D-ribosyltransferase (MNXR4522_i), EC 2.4.2.1, 2.4.2.28
   adenosine + phosphate <=> adenine + alpha-D-ribose 1-phosphate(2-)  (intracellular)
   Genes: PNP1 [TBLA_0F02380]

51. Deoxyadenosine:orthophosphate ribosyltransferase (MNXR4523_i), EC 2.4.2.1, 2.4.2.4
   adenine + 2-deoxy-alpha-D-ribose 1-phosphate(2-) <=> 2'-deoxyadenosine + phosphate  (intracellular)
   Genes: PNP1 [TBLA_0F02380]

52. Adenosine ribohydrolase (MNXR56080_i), EC 3.2.2.1, 3.2.2.7, 3.2.2.8
   H2O + adenosine <=> adenine + beta-D-ribose  (intracellular)
   Genes: PNP1 [TBLA_0F02380]

53. Xanthosine:orthophosphate ribosyltransferase (MNXR4528_i), EC 2.4.2.-, 2.4.2.1
   9H-xanthine + alpha-D-ribose 1-phosphate(2-) <=> xanthosine + phosphate  (intracellular)
   Genes: PNP1 [TBLA_0F02380]

54. guanosine:phosphate alpha-D-ribosyltransferase (MNXR4524_i), EC 2.4.2.1, 2.4.2.15
   guanine + alpha-D-ribose 1-phosphate(2-) <=> guanosine + phosphate  (intracellular)
   Genes: PNP1 [TBLA_0F02380]

55. Adenosine 5'-monophosphate phosphohydrolase (MNXR3880_i), EC 3.1.3.1, 3.1.3.2, 3.1.3.31, 3.1.3.5, 3.1.3.6, 3.6.1.11, 3.6.1.5, 3.6.1.9
   adenosine + phosphate <=> AMP + H2O  (intracellular)
   Genes: ADO1 [TBLA_0J00320]

56. ATP:IDP phosphotransferase (MNXR55766_i), EC 2.7.4.6
   H(+) + ATP + IDP <=> ITP(3-) + ADP  (intracellular)
   Genes: YNK1 [TBLA_0A00840]

57. Deoxyguanosine:orthophosphate ribosyltransferase (MNXR4525_i), EC 2.4.2.1, 2.4.2.4
   guanine + 2-deoxy-alpha-D-ribose 1-phosphate(2-) <=> 2'-deoxyguanosine + phosphate  (intracellular)
   Genes: PNP1 [TBLA_0F02380]

58. guanosine 3'-diphosphate 5'-triphosphate 5'-phosphohydrolase (MNXR55609_i), EC 3.6.1.11, 3.6.1.40
   2 H(+) + guanosine 3',5'-bis(diphosphate) + phosphate <=> H(+) + guanosine 3'-diphosphate 5'-triphosphate + H2O  (intracellular)
   Genes: PPX1 [TBLA_0E04930]

59. ATP:dIDP phosphotransferase (MNXR55758_i), EC 2.7.4.6
   dIDP + ATP <=> dITP + ADP  (intracellular)
   Genes: YNK1 [TBLA_0A00840]

60. ADP:ATP adenylyltransferase (MNXR886_i), EC 2.7.7.53
   H(+) + ATP + ADP <=> P(1),P(4)-bis(5'-adenosyl) tetraphosphate(4-) + phosphate  (intracellular)
   Genes: APA1 [TBLA_0A05020]

61. P1,P3-bis(5'-adenosyl)-triphosphate adenylohydrolase (MNXR7026_i), EC 3.6.1.29
   H2O + P(1),P(3)-bis(5'-adenosyl) triphosphate(4-) <=> 2 H(+) + AMP + ADP  (intracellular)
   Genes: HNT2 [TBLA_0C03440]

Genes: TBLA0A04510, YNK1, TBLA0C02110, PRS2, PRS5, TBLA0I01500, PRS1, PRM15, TBLA0B09010, TBLA0I01380, TBLA0C04740, TBLA0C05960, TBLA0H02160, TBLA0J01350, ADE4, ADE57, ADE8, ADE3, TBLA0B09310, MIS1, ADE13, ADE1, ADE2, RPB2, RPO31, RPA49, RPC10, RPC19, RPB10, RET1, RPO26, RPC82, RPB9, RPB4, RPC34, RPC25, RPC31, RPB7, RPA12, RPC37, RPA190, RPB11, RPA135, RPB5, RPC40, RPO21, RPC11, RPB8, RPB3, PRI1, POL2, POL1, POL12, POL3, POL32, DPB2, POL31, PRI2, REV3, MIP1, ADK2, ADK1, ADE12, TBLA0C01920, TBLA0E02840, ADO1, APT2, AAH1, PNP1, IMD3, GUA1, GUK1, APA1, PPX1, MET3, MET14, MET22, ADE6, YSA1, HNT2